Organism: Homo sapiens
Category: Metabolic

## Summary
A triglyceride (TG, triacylglycerol, TAG, or triacylglyceride) is an ester derived from glycerol and three fatty acids. Triglycerides are the main constituents of body fat in humans and other animals, as well as vegetable fat. They are also present in the blood to enable the bidirectional transference of adipose fat and blood glucose from the liver, and are a major component of human skin oils. (Wikipedia) De novo biosynthesis of triglycerides is also known as the phosphatidic acid pathway, and it is mainly associated with the liver and adipose tissue. All membrane-localized enzymes are coloured dark green in the image. First, dihydroxyacetone phosphate (or glycerone phosphate) from glycolysis is used by the cytosolic enzyme glycerol-3-phosphate dehydrogenase [NAD(+)] to synthesize sn-glycerol 3-phosphate. Second, the mitochondrial outer membrane enzyme glycerol-3-phosphate acyltransferase esterifies an acyl-group to the sn-1 position of sn-glycerol 3-phosphate to form 1-acyl-sn-glycerol 3-phosphate (lysophosphatidic acid or LPA). The next three steps are localized to the endoplasmic reticulum membrane. The enzyme 1-acyl-sn-glycerol-3-phosphate acyltransferase converts LPA into phosphatidic acid (1,2-diacyl-sn-glycerol 3-phosphate) by esterifying an acyl-group to the sn-2 position of the glycerol backbone. Next, magnesium-dependent phosphatidate phosphatase catalyzes the conversion of phosphatidic acid into diacylglycerol. Last, the enzyme diacylglycerol O-acyltransferase synthesizes triacylglycerol from diacylglycerol and a fatty acyl-CoA.

## Proteins
Glycerol-3-phosphate acyltransferase 1, mitochondrial (GPAM, Q9HCL2); Glycerol-3-phosphate dehydrogenase [NAD(+)], cytoplasmic (GPD1, P21695); 1-acyl-sn-glycerol-3-phosphate acyltransferase alpha (AGPAT1, Q99943); Diacylglycerol O-acyltransferase 1 (DGAT1, O75907); Phosphatidate phosphatase LPIN1 (LPIN1, Q14693)

## Metabolites
Coenzyme A; DG(20:0/i-17:0/0:0); Dihydroxyacetone phosphate; Eicosanoyl-CoA; Glycerol 3-phosphate; Hydrogen Ion; Isoeicosanoyl-CoA; Isoheptadecanoyl-CoA; LPA(20:0/0:0); NAD; NADH; PA(20:0/i-17:0); Phosphate; TG(20:0/i-17:0/i-20:0); Water

## Steps
1. NADH + Dihydroxyacetone phosphate + Hydrogen Ion => NAD + Glycerol 3-phosphate; catalyst: Glycerol-3-phosphate dehydrogenase [NAD(+)], cytoplasmic (GPD1)
2. Eicosanoyl-CoA + Glycerol 3-phosphate => Coenzyme A + LPA(20:0/0:0); catalyst: Glycerol-3-phosphate acyltransferase 1, mitochondrial (GPAM)
3. LPA(20:0/0:0) + Isoheptadecanoyl-CoA => Coenzyme A + PA(20:0/i-17:0); catalyst: 1-acyl-sn-glycerol-3-phosphate acyltransferase alpha (AGPAT1)
4. Water + PA(20:0/i-17:0) => DG(20:0/i-17:0/0:0) + Phosphate; catalyst: Phosphatidate phosphatase LPIN1 (LPIN1)
5. DG(20:0/i-17:0/0:0) + Isoeicosanoyl-CoA => Coenzyme A + TG(20:0/i-17:0/i-20:0); catalyst: Diacylglycerol O-acyltransferase 1 (DGAT1)

## Linked pathways
Glycolysis via Dihydroxyacetone phosphate

## References
PMID 18238778, PMID 21873652, PMID 16214399, PMID 8944226, PMID 24549054, PMID 7772607, PMID 14702039, PMID 17974005

Pathway: De Novo Triacylglycerol Biosynthesis TG(20:0/i-17:0/i-20:0) (SMP0034240, PW035142)